Pathway: Bacterial secretion system - Cutibacterium acnes TypeIA2 P.acn17
KEGG pathway pav03070
Organism: Cutibacterium acnes TypeIA2 P.acn17 (Prokaryotes > Bacteria > Actinomycetota > Cutibacterium)
Derived from the reference map by orthology, which does not show that the pathway is active here.
Only part of this genome's gene assignments is listed here.
Class: Environmental Information Processing > Membrane transport

Gram-negative bacteria secrete a wide range of proteins whose functions include biogenesis of organelles, such as pilli and flagella, nutrient acquisition, virulence, and efflux of drugs and other toxins. Six distinct secretion systems have been shown to mediate protein export through the inner and outer membranes of Gram-negative bacteria. These pathways are highly conserved throughout the Gram-negative bacterial species. In Gram-positive bacteria, secreted proteins are commonly translocated across the single membrane by the Sec pathway or the two-arginine (Tat) pathway.

Genes:
  TIA2EST22_06640: preprotein translocase, SecA subunit [K03070; EC 7.4.2.8]
  TIA2EST22_05770: preprotein translocase subunit SecD [K03072]
  TIA2EST22_09250: preprotein translocase, SecE subunit [K03073]
  secF (TIA2EST22_05775): preprotein translocase subunit SecF [K03074]
  secG (TIA2EST22_04120): preprotein translocase subunit SecG [K03075]
  secY (TIA2EST22_09000): preprotein translocase subunit SecY [K03076]
  TIA2EST22_07200: signal recognition particle protein [K03106; EC 3.6.5.4]
  TIA2EST22_07210: signal recognition particle-docking protein FtsY [K03110]
  TIA2EST22_06885: hypothetical protein [K03116]
  TIA2EST22_03245: sec-independent translocase [K03117]
  TIA2EST22_06880: twin arginine-targeting protein translocase TatC [K03118]
  TIA2EST22_05765: preprotein translocase, YajC subunit [K03210]
  TIA2EST22_11635: putative inner membrane protein translocase component YidC [K03217]
